Pyrimidine catabolism in an organism or community that the file does not name
Subsystem of lane122s000601_bin.9.p (franciscozorrilla/soil_auxo), a genome-scale metabolic model of an organism or community that the file does not name. It holds 5 reactions and 1 gene.
The model file names no subsystems; reactions are grouped by the subsystem or pathway that their identifiers have in BiGG, VMH, KEGG or MetaCyc, so a group may be only a fragment of its pathway.

1. Dihydropyrimidinase (5,6-dihydrouracil) (DHPM1), EC 3.5.2.2
   5,6-dihydrouracil + H2O => N-Carbamoyl-beta-alanine + H+  (cytosol)
   Genes: NODE_327_length_1776_cov_2_783991_1

2. B-ureidopropionase (UPPN), EC 3.5.1.6
   N-Carbamoyl-beta-alanine + H2O + 2 H+ => Beta-Alanine + CO2 + Ammonium  (cytosol)

3. Dihydropyrimidinase (dihydrothymine) (DHPM2), EC 3.5.2.2
   5,6-Dihydrothymine + H2O => 3-Ureidoisobutyrate + H+  (cytosol)
   Genes: NODE_327_length_1776_cov_2_783991_1

4. Beta-ureidopropionase (D-3-amino-isobutanoate forming) (BUP2)
   3-Ureidoisobutyrate + H2O + 2 H+ => D-3-Amino-isobutanoate + CO2 + Ammonium  (cytosol)

5. Dihydrothymin dehydrogenase (NADP) (DURAD2), EC 1.3.1.2
   5,6-Dihydrothymine + Nicotinamide adenine dinucleotide phosphate <=> H+ + Nicotinamide adenine dinucleotide phosphate - reduced + Thymine  (cytosol)